Core_model_1_0_0_alpha (Toepfer-Lab/C3-C4_spectrum): leucinebiosynthesis
Organism: an organism or community that the file does not name
5 reactions.

reaction | equation | compartment | EC | gene rule | PMID
2_ISOPROPYLMALATESYN_RXN_p: 2-ISOPROPYLMALATESYN-RXN:NIL | H2O + 2-KETO-ISOVALERATE + ACETYL-COA => H+ + 3-CARBOXY-3-HYDROXY-ISOCAPROATE + CO-A | plastid | 2.3.3.13 | - | -
3_ISOPROPYLMALISOM_RXN_p: 3-ISOPROPYLMALISOM-RXN:NIL | 3-CARBOXY-3-HYDROXY-ISOCAPROATE => 2-isopropylmaleate + H2O | plastid | 4.2.1.33 | - | -
RXN_8991_p: RXN-8991:NIL | H2O + 2-isopropylmaleate => 2-D-THREO-HYDROXY-3-CARBOXY-ISOCAPROATE | plastid | 4.2.1.33 | - | -
3_ISOPROPYLMALDEHYDROG_RXN_p: 3-ISOPROPYLMALDEHYDROG-RXN:3-isopropylmalate dehydrogenase | NAD + 2-D-THREO-HYDROXY-3-CARBOXY-ISOCAPROATE => (2S)-2-isopropyl-3-oxosuccinate + H+ + NADH | plastid | 1.1.1.85 | - | -
RXN_7800_p: RXN-7800:NIL | H+ + (2S)-2-isopropyl-3-oxosuccinate => CARBON-DIOXIDE + 2K-4CH3-PENTANOATE | plastid | - | - | -